# Cardiolipin Biosynthesis CL(18:2(9Z,12Z)/18:2(9Z,12Z)/22:6(4Z,7Z,10Z,13Z,16Z,19Z)/22:5(4Z,7Z,10Z,13Z,16Z)) (SMP0079647, PW080663)

Organism: Bos taurus
Category: Metabolic

## Description
Cardiolipin (CL) is an important component of the inner mitochondrial membrane where it constitutes about 20% of the total lipid composition. It is essential for the optimal function of numerous enzymes that are involved in mitochondrial energy metabolism. (Wikipedia) Cardiolipin biosynthesis occurs mainly in the mitochondria, but there also exists an alternative synthesis route for CDP-diacylglycerol that takes place in the endoplasmic reticulum. This second route may supplement this pathway. All membrane-localized enzymes are coloured dark green in the image. First, dihydroxyacetone phosphate (or glycerone phosphate) from glycolysis is used by the cytosolic enzyme glycerol-3-phosphate dehydrogenase [NAD(+)] to synthesize sn-glycerol 3-phosphate. Second, the mitochondrial outer membrane enzyme glycerol-3-phosphate acyltransferase esterifies an acyl-group to the sn-1 position of sn-glycerol 3-phosphate to form 1-acyl-sn-glycerol 3-phosphate (lysophosphatidic acid or LPA). Third, the enzyme 1-acyl-sn-glycerol-3-phosphate acyltransferase converts LPA into phosphatidic acid (PA or 1,2-diacyl-sn-glycerol 3-phosphate) by esterifying an acyl-group to the sn-2 position of the glycerol backbone. PA is then transferred to the inner mitochondrial membrane to continue cardiolipin synthesis. Fourth, magnesium-dependent phosphatidate cytidylyltransferase catalyzes the conversion of PA into CDP-diacylglycerol. Fifth, CDP-diacylglycerol--glycerol-3-phosphate 3-phosphatidyltransferase synthesizes phosphatidylglycerophosphate (PGP). Sixth, phosphatidylglycerophosphatase and protein-tyrosine phosphatase dephosphorylates PGP to form phosphatidylglycerol (PG). Last, cardiolipin synthase catalyzes the synthesis of cardiolipin by transferring a phosphatidyl group from a second CDP-diacylglycerol to PG. It requires a divalent metal cation cofactor.

## Proteins
Glycerol-3-phosphate dehydrogenase [NAD(+)], cytoplasmic (GPD1, Q5EA88); Phosphatidate cytidylyltransferase 2 (CDS2, A0JNC1); Dihydroxyacetone phosphate acyltransferase (GNPAT, A4IF87); CDP-diacylglycerol--glycerol-3-phosphate 3-phosphatidyltransferase, mitochondrial (PGS1, Q2KJ28); CRLS1 protein (CRLS1, A5PJS7); Protein tyrosine phosphatase, mitochondrial 1 (PTPMT1, Q2NKZ7); 1-acyl-sn-glycerol-3-phosphate acyltransferase delta (AGPAT4, Q5E9R2)

## Metabolites
CDP-DG(18:2(9Z,12Z)/18:2(9Z,12Z)); CDP-DG(22:6(4Z,7Z,10Z,13Z,16Z,19Z)/22:5(4Z,7Z,10Z,13Z,16Z)); CL(18:2(9Z,12Z)/18:2(9Z,12Z)/22:6(4Z,7Z,10Z,13Z,16Z,19Z)/22:5(4Z,7Z,10Z,13Z,16Z)); Coenzyme A; Cytidine monophosphate; Cytidine triphosphate; Dihydroxyacetone phosphate; Glycerol 3-phosphate; Hydrogen Ion; LPA(18:2(9Z,12Z)/0:0); Linoleoyl-CoA; NAD; NADH; PA(18:2(9Z,12Z)/18:2(9Z,12Z)); PG(18:2(9Z,12Z)/18:2(9Z,12Z)); PGP(18:2(9Z,12Z)/18:2(9Z,12Z)); Phosphate; Pyrophosphate; Water

## Reactions and transport
1. NADH + Dihydroxyacetone phosphate + Hydrogen Ion => NAD + Glycerol 3-phosphate; catalysed by Glycerol-3-phosphate dehydrogenase [NAD(+)], cytoplasmic (GPD1)
2. Linoleoyl-CoA + Glycerol 3-phosphate => Coenzyme A + LPA(18:2(9Z,12Z)/0:0); catalysed by Dihydroxyacetone phosphate acyltransferase (GNPAT)
3. Linoleoyl-CoA + LPA(18:2(9Z,12Z)/0:0) => Coenzyme A + PA(18:2(9Z,12Z)/18:2(9Z,12Z)); catalysed by 1-acyl-sn-glycerol-3-phosphate acyltransferase delta (AGPAT4)
4. Transport: PA(18:2(9Z,12Z)/18:2(9Z,12Z)) [Mitochondrial Outer Membrane] => PA(18:2(9Z,12Z)/18:2(9Z,12Z)) [Mitochondrial Inner Membrane]
5. Cytidine triphosphate + PA(18:2(9Z,12Z)/18:2(9Z,12Z)) => CDP-DG(18:2(9Z,12Z)/18:2(9Z,12Z)) + Pyrophosphate; catalysed by Phosphatidate cytidylyltransferase 2 (CDS2); EC 2.7.7.41
6. CDP-DG(18:2(9Z,12Z)/18:2(9Z,12Z)) + Glycerol 3-phosphate => Cytidine monophosphate + PGP(18:2(9Z,12Z)/18:2(9Z,12Z)); catalysed by CDP-diacylglycerol--glycerol-3-phosphate 3-phosphatidyltransferase, mitochondrial (PGS1); EC 2.7.8.5
7. Water + PGP(18:2(9Z,12Z)/18:2(9Z,12Z)) => Phosphate + PG(18:2(9Z,12Z)/18:2(9Z,12Z)); catalysed by Protein tyrosine phosphatase, mitochondrial 1 (PTPMT1)
8. CDP-DG(22:6(4Z,7Z,10Z,13Z,16Z,19Z)/22:5(4Z,7Z,10Z,13Z,16Z)) + PG(18:2(9Z,12Z)/18:2(9Z,12Z)) => Cytidine monophosphate + CL(18:2(9Z,12Z)/18:2(9Z,12Z)/22:6(4Z,7Z,10Z,13Z,16Z,19Z)/22:5(4Z,7Z,10Z,13Z,16Z)); catalysed by CRLS1 protein (CRLS1)

## Linked pathways
Glycolysis via Dihydroxyacetone phosphate